A KEGG organism pathway
Organism: Cupriavidus oxalaticus (Prokaryotes > Bacteria > Betaproteobacteria > Cupriavidus) (part 1 of 4)
Derived from the reference map by orthology, which does not show that the pathway is active here.

[Reaction sequence 1]
1) Catechol <=> 2-Hydroxymuconate semialdehyde. Catechol + Oxygen <=> 2-Hydroxymuconate semialdehyde (R00816, EC 1.13.11.2). Catalysed by catechol 2,3-dioxygenase: E0W60_07765.
2) 2-Hydroxymuconate semialdehyde <=> 2-Hydroxymuconate. 2-Hydroxymuconate semialdehyde + NAD+ + H2O <=> 2-Hydroxymuconate + NADH + H+ (R02762, EC 1.2.1.85). Catalysed by aminomuconate-semialdehyde/2-hydroxymuconate-6-semialdehyde dehydrogenase: E0W60_03770, E0W60_07770.
3) 2-Hydroxymuconate <=> gamma-Oxalocrotonate (R03966, EC 5.3.2.6). Catalysed by 4-oxalocrotonate tautomerase: E0W60_07785, E0W60_23035, E0W60_25000.
4) gamma-Oxalocrotonate <=> 2-Hydroxy-2,4-pentadienoate. gamma-Oxalocrotonate <=> 2-Hydroxy-2,4-pentadienoate + CO2 (R02602, EC 4.1.1.77). Catalysed by 2-oxo-3-hexenedioate decarboxylase: E0W60_03750, dmpH (E0W60_07780).
5) 2-Hydroxy-2,4-pentadienoate <=> 4-Hydroxy-2-oxopentanoate. 2-Hydroxy-2,4-pentadienoate + H2O <=> 4-Hydroxy-2-oxopentanoate (R02601, EC 4.2.1.80). Catalysed by 2-keto-4-pentenoate hydratase: mhpD (E0W60_03765), mhpD (E0W60_07665), E0W60_09985; 2-oxopent-4-enoate/cis-2-oxohex-4-enoate hydratase: dmpE (E0W60_07775), dmpE (E0W60_08025).
6) 4-Hydroxy-2-oxopentanoate <=> Pyruvate + Acetaldehyde. Acetaldehyde + Pyruvate <=> 4-Hydroxy-2-oxopentanoate (R00750, EC 4.1.3.39). Catalysed by 4-hydroxy 2-oxovalerate aldolase: dmpG (E0W60_03755), dmpG (E0W60_07650), dmpG (E0W60_07795); 4-hydroxy-2-oxovalerate/4-hydroxy-2-oxohexanoate aldolase: dmpG (E0W60_08015).
7) Acetaldehyde <=> Acetyl-CoA. Acetaldehyde + CoA + NAD+ <=> Acetyl-CoA + NADH + H+ (R00228, EC 1.2.1.10). Catalysed by acetaldehyde dehydrogenase: E0W60_03760, E0W60_07655, E0W60_07790; acetaldehyde/propanal dehydrogenase: E0W60_08020.
8) New starting compound: 4-Methylcatechol <=> 2-Hydroxy-5-methyl-cis,cis-muconic semialdehyde. 4-Methylcatechol + Oxygen <=> 2-Hydroxy-5-methyl-cis,cis-muconic semialdehyde (R05295, EC 1.13.11.2). Catalysed by catechol 2,3-dioxygenase: E0W60_07765.
9) 2-Hydroxy-5-methyl-cis,cis-muconic semialdehyde <=> 2-Hydroxy-5-methyl-cis,cis-muconate. 2-Hydroxy-5-methyl-cis,cis-muconic semialdehyde + NAD+ + H2O <=> 2-Hydroxy-5-methyl-cis,cis-muconate + NADH + H+ (R05353, EC 1.2.1.85). Catalysed by aminomuconate-semialdehyde/2-hydroxymuconate-6-semialdehyde dehydrogenase: E0W60_03770, E0W60_07770.
10) 2-Hydroxy-5-methyl-cis,cis-muconate <=> 2-Oxo-5-methyl-cis-muconate (R05389, EC 5.3.2.6). Catalysed by 4-oxalocrotonate tautomerase: E0W60_07785, E0W60_23035, E0W60_25000.
11) 2-Oxo-5-methyl-cis-muconate <=> 2-Hydroxy-cis-hex-2,4-dienoate. 2-Oxo-5-methyl-cis-muconate <=> 2-Hydroxy-cis-hex-2,4-dienoate + CO2 (R05374, EC 4.1.1.77). Catalysed by 2-oxo-3-hexenedioate decarboxylase: E0W60_03750, dmpH.
12) 2-Hydroxy-cis-hex-2,4-dienoate <=> 4-Hydroxy-2-oxohexanoic acid. 2-Hydroxy-cis-hex-2,4-dienoate + H2O <=> 4-Hydroxy-2-oxohexanoic acid (R05864, EC 4.2.1.132). Catalysed by 2-oxopent-4-enoate/cis-2-oxohex-4-enoate hydratase: dmpE.
13) 4-Hydroxy-2-oxohexanoic acid <=> Pyruvate + Propanal. Propanal + Pyruvate <=> 4-Hydroxy-2-oxohexanoic acid (R05298, EC 4.1.3.43). Catalysed by 4-hydroxy-2-oxovalerate/4-hydroxy-2-oxohexanoate aldolase: dmpG.
14) Propanal <=> Propanoyl-CoA. Propanal + NAD+ + CoA <=> Propanoyl-CoA + NADH + H+ (R09097, EC 1.2.1.87). Catalysed by acetaldehyde/propanal dehydrogenase: E0W60_08020.

[Reaction sequence 2]
1) CO2 + D-Ribulose 1,5-bisphosphate <=> 3-Phospho-D-glycerate. D-Ribulose 1,5-bisphosphate + CO2 + H2O <=> 2 3-Phospho-D-glycerate (R00024, EC 4.1.1.39). Catalysed by ribulose-bisphosphate carboxylase large chain: E0W60_01270; ribulose-bisphosphate carboxylase small chain: E0W60_01265.
2) 3-Phospho-D-glycerate <=> 3-Phospho-D-glyceroyl phosphate. ATP + 3-Phospho-D-glycerate <=> ADP + 3-Phospho-D-glyceroyl phosphate (R01512, EC 2.7.2.3). Catalysed by phosphoglycerate kinase: E0W60_01220, E0W60_13450.
3) 3-Phospho-D-glyceroyl phosphate <=> D-Glyceraldehyde 3-phosphate. D-Glyceraldehyde 3-phosphate + Orthophosphate + NAD+ <=> 3-Phospho-D-glyceroyl phosphate + NADH + H+ (R01061, EC 1.2.1.12). Catalysed by glyceraldehyde 3-phosphate dehydrogenase (phosphorylating): gap (E0W60_01225), gap (E0W60_24815).
4) D-Glyceraldehyde 3-phosphate <=> Glycerone phosphate (R01015, EC 5.3.1.1). Catalysed by triosephosphate isomerase (TIM): E0W60_15455.
5) D-Glyceraldehyde 3-phosphate + Glycerone phosphate <=> D-Fructose 1,6-bisphosphate. D-Fructose 1,6-bisphosphate <=> Glycerone phosphate + D-Glyceraldehyde 3-phosphate (R01068, EC 4.1.2.13). Catalysed by fructose-bisphosphate aldolase, class I: E0W60_01205; fructose-bisphosphate aldolase, class II: E0W60_01215, E0W60_13460.
6) D-Fructose 1,6-bisphosphate <=> D-Fructose 6-phosphate. D-Fructose 1,6-bisphosphate + H2O <=> D-Fructose 6-phosphate + Orthophosphate (R00762, EC 3.1.3.11). Catalysed by fructose-1,6-bisphosphatase I / sedoheptulose-1,7-bisphosphatase: E0W60_01245; fructose-1,6-bisphosphatase I: E0W60_15215.
7) D-Fructose 6-phosphate + D-Glyceraldehyde 3-phosphate <=> D-Erythrose 4-phosphate + D-Xylulose 5-phosphate (R01067, EC 2.2.1.1). Catalysed by transketolase: tkt (E0W60_01235), E0W60_09345, E0W60_09350, tkt (E0W60_24820), E0W60_31715, E0W60_31720.
8) D-Erythrose 4-phosphate + Glycerone phosphate <=> Sedoheptulose 1,7-bisphosphate. Sedoheptulose 1,7-bisphosphate <=> Glycerone phosphate + D-Erythrose 4-phosphate (R01829, EC 4.1.2.13). Catalysed by fructose-bisphosphate aldolase, class I: E0W60_01205; fructose-bisphosphate aldolase, class II: E0W60_01215, E0W60_13460.
9) From the product of step 7: D-Erythrose 4-phosphate + D-Fructose 6-phosphate <=> Sedoheptulose 7-phosphate + D-Glyceraldehyde 3-phosphate. Sedoheptulose 7-phosphate + D-Glyceraldehyde 3-phosphate <=> D-Erythrose 4-phosphate + D-Fructose 6-phosphate (R08575, EC 2.2.1.2). Catalysed by transaldolase: tal (E0W60_21220).
10) From the product of step 8: Sedoheptulose 1,7-bisphosphate <=> Sedoheptulose 7-phosphate. Sedoheptulose 1,7-bisphosphate + H2O <=> Sedoheptulose 7-phosphate + Orthophosphate (R01845, EC 3.1.3.11, 3.1.3.37). Catalysed by fructose-1,6-bisphosphatase I / sedoheptulose-1,7-bisphosphatase: E0W60_01245.
11) Sedoheptulose 7-phosphate + D-Glyceraldehyde 3-phosphate <=> D-Ribose 5-phosphate + D-Xylulose 5-phosphate (R01641, EC 2.2.1.1). Catalysed by transketolase: tkt, E0W60_09345, E0W60_09350, E0W60_31715, E0W60_31720.
12) D-Ribose 5-phosphate <=> D-Ribulose 5-phosphate (R01056, EC 5.3.1.6). Catalysed by ribose 5-phosphate isomerase A: rpiA (E0W60_21215).
13) From the product of step 11: D-Xylulose 5-phosphate <=> D-Ribulose 5-phosphate. D-Ribulose 5-phosphate <=> D-Xylulose 5-phosphate (R01529, EC 5.1.3.1). Catalysed by ribulose-phosphate 3-epimerase: E0W60_01250, E0W60_25640.
14) D-Ribulose 5-phosphate <=> D-Ribulose 1,5-bisphosphate. ATP + D-Ribulose 5-phosphate <=> ADP + D-Ribulose 1,5-bisphosphate (R01523, EC 2.7.1.19). Catalysed by phosphoribulokinase: E0W60_01240, E0W60_32020.

[Reaction sequence 3]
1) Benzoate <=> (1R,6S)-1,6-Dihydroxycyclohexa-2,4-diene-1-carboxylate. Benzoate + NADH + H+ + Oxygen <=> (1R,6S)-1,6-Dihydroxycyclohexa-2,4-diene-1-carboxylate + NAD+ (R05621, EC 1.14.12.10). Catalysed by benzoate/toluate 1,2-dioxygenase subunit alpha: E0W60_32250; benzoate/toluate 1,2-dioxygenase subunit beta: benB (E0W60_32245); benzoate/toluate 1,2-dioxygenase reductase component: E0W60_32240.
2) (1R,6S)-1,6-Dihydroxycyclohexa-2,4-diene-1-carboxylate <=> Catechol. (1R,6S)-1,6-Dihydroxycyclohexa-2,4-diene-1-carboxylate + NAD+ <=> Catechol + NADH + CO2 + H+ (R00813, EC 1.3.1.25). Catalysed by dihydroxycyclohexadiene carboxylate dehydrogenase: E0W60_20505, E0W60_32235.
3) New starting compound: Toluate <=> cis-1,2-Dihydroxy-4-methylcyclohexa-3,5-diene-1-carboxylate. Toluate + Oxygen + NADH + H+ <=> cis-1,2-Dihydroxy-4-methylcyclohexa-3,5-diene-1-carboxylate + NAD+ (R05290, EC 1.14.12.-). Catalysed by benzoate/toluate 1,2-dioxygenase subunit alpha: E0W60_32250; benzoate/toluate 1,2-dioxygenase subunit beta: benB; benzoate/toluate 1,2-dioxygenase reductase component: E0W60_32240.
4) cis-1,2-Dihydroxy-4-methylcyclohexa-3,5-diene-1-carboxylate <=> 4-Methylcatechol. cis-1,2-Dihydroxy-4-methylcyclohexa-3,5-diene-1-carboxylate + NAD+ <=> 4-Methylcatechol + CO2 + NADH + H+ (R05292, EC 1.3.1.67). Catalysed by dihydroxycyclohexadiene carboxylate dehydrogenase: E0W60_20505, E0W60_32235.
5) New starting compound: o-Toluate <=> 1,2-Dihydroxy-6-methylcyclohexa-3,5-dienecarboxylate. o-Toluate + Oxygen + NADH + H+ <=> 1,2-Dihydroxy-6-methylcyclohexa-3,5-dienecarboxylate + NAD+ (R05428, EC 1.14.12.-). Catalysed by benzoate/toluate 1,2-dioxygenase subunit alpha: E0W60_32250; benzoate/toluate 1,2-dioxygenase subunit beta: benB; benzoate/toluate 1,2-dioxygenase reductase component: E0W60_32240.
6) 1,2-Dihydroxy-6-methylcyclohexa-3,5-dienecarboxylate <=> 2,3-Dihydroxytoluene. 1,2-Dihydroxy-6-methylcyclohexa-3,5-dienecarboxylate + NAD+ <=> 2,3-Dihydroxytoluene + NADH + CO2 + H+ (R05314, EC 1.3.1.68). Catalysed by dihydroxycyclohexadiene carboxylate dehydrogenase: E0W60_20505, E0W60_32235.
7) New starting compound: m-Methylbenzoate <=> 1,6-Dihydroxy-5-methylcyclohexa-2,4-dienecarboxylate. m-Methylbenzoate + NADH + Oxygen + H+ <=> 1,6-Dihydroxy-5-methylcyclohexa-2,4-dienecarboxylate + NAD+ (R05665, EC 1.14.12.-). Catalysed by benzoate/toluate 1,2-dioxygenase subunit alpha: E0W60_32250; benzoate/toluate 1,2-dioxygenase subunit beta: benB; benzoate/toluate 1,2-dioxygenase reductase component: E0W60_32240.
8) 1,6-Dihydroxy-5-methylcyclohexa-2,4-dienecarboxylate <=> 2,3-Dihydroxytoluene. 1,6-Dihydroxy-5-methylcyclohexa-2,4-dienecarboxylate + NAD+ <=> 2,3-Dihydroxytoluene + CO2 + NADH + H+ (R05309, EC 1.3.1.-). Catalysed by dihydroxycyclohexadiene carboxylate dehydrogenase: E0W60_20505, E0W60_32235.

[Reaction sequence 4 (genes listed for only part of it)]
1) trans-Cinnamate <=> cis-3-(3-Carboxyethenyl)-3,5-cyclohexadiene-1,2-diol. trans-Cinnamate + Oxygen + NADH + H+ <=> cis-3-(3-Carboxyethenyl)-3,5-cyclohexadiene-1,2-diol + NAD+ (R06783, EC 1.14.12.19). Catalysed by 3-phenylpropionate/trans-cinnamate dioxygenase ferredoxin reductase component: E0W60_08905, E0W60_10130; 3-phenylpropionate/trans-cinnamate dioxygenase ferredoxin component: E0W60_08910, E0W60_28635.
2) cis-3-(3-Carboxyethenyl)-3,5-cyclohexadiene-1,2-diol <=> trans-2,3-Dihydroxycinnamate. Reaction R06785. No gene is listed for this step.
3) From the substrate of step 1: trans-Cinnamate => trans-3-Hydroxycinnamate. Reaction R06781. No gene is listed for this step.
4) trans-3-Hydroxycinnamate <=> trans-2,3-Dihydroxycinnamate. trans-3-Hydroxycinnamate + Oxygen + NADH + H+ <=> trans-2,3-Dihydroxycinnamate + H2O + NAD+ (R06787, EC 1.14.13.127). Catalysed by 3-(3-hydroxy-phenyl)propionate hydroxylase: E0W60_01830, E0W60_02290, E0W60_05935, E0W60_07675, E0W60_31145.
5) trans-2,3-Dihydroxycinnamate <=> 2-Hydroxy-6-ketononatrienedioate. trans-2,3-Dihydroxycinnamate + Oxygen <=> 2-Hydroxy-6-ketononatrienedioate (R06788, EC 1.13.11.16). Catalysed by 2,3-dihydroxyphenylpropionate 1,2-dioxygenase: E0W60_07670.
6) 2-Hydroxy-6-ketononatrienedioate <=> 2-Hydroxy-2,4-pentadienoate. 2-Hydroxy-6-ketononatrienedioate + H2O <=> 2-Hydroxy-2,4-pentadienoate + Fumarate (R06789, EC 3.7.1.14). Catalysed by 2-hydroxy-6-oxonona-2,4-dienedioate hydrolase: E0W60_07680.
7) 2-Hydroxy-2,4-pentadienoate <=> 4-Hydroxy-2-oxopentanoate. Reaction R02601 (mhpD, E0W60_09985, dmpE), as in step 5 of reaction sequence 1.
8) 4-Hydroxy-2-oxopentanoate <=> Acetaldehyde. Reaction R00750 (dmpG), as in step 6 of reaction sequence 1.
9) Acetaldehyde <=> Acetyl-CoA. Reaction R00228 (E0W60_03760, E0W60_07655, E0W60_07790, E0W60_08020), as in step 7 of reaction sequence 1.

[Reaction sequence 5]
1) Oxaloacetate + Propanoyl-CoA <=> 2-Methylcitrate. 2-Methylcitrate + CoA <=> Propanoyl-CoA + Oxaloacetate + H2O (R00931, EC 2.3.3.5). Catalysed by 2-methylcitrate synthase: E0W60_19235, E0W60_22510.
2) 2-Methylcitrate <=> 2-Methyl-trans-aconitate. 2-Methylcitrate <=> 2-Methyl-trans-aconitate + H2O (R11263, EC 4.2.1.117). Catalysed by 2-methylcitrate dehydratase (2-methyl-trans-aconitate forming): acnD (E0W60_19240).
3) 2-Methyl-trans-aconitate <=> (Z)-But-2-ene-1,2,3-tricarboxylate (R11264, EC 5.3.3.-). Catalysed by 2-methylaconitate isomerase: prpF (E0W60_19245).
Alternative to steps 2-3: 2-Methylcitrate <=> (Z)-But-2-ene-1,2,3-tricarboxylate. 2-Methylcitrate <=> (Z)-But-2-ene-1,2,3-tricarboxylate + H2O (R04424, EC 4.2.1.79). Catalysed by 2-methylcitrate dehydratase: E0W60_19250.
4) (Z)-But-2-ene-1,2,3-tricarboxylate <=> (2S,3R)-3-Hydroxybutane-1,2,3-tricarboxylate. (2S,3R)-3-Hydroxybutane-1,2,3-tricarboxylate <=> (Z)-But-2-ene-1,2,3-tricarboxylate + H2O (R04425, EC 4.2.1.99). Catalysed by aconitate hydratase 2 / 2-methylisocitrate dehydratase: acnB (E0W60_07870); aconitate hydratase A / 2-methylisocitrate dehydratase: acnA (E0W60_22520).
5) (2S,3R)-3-Hydroxybutane-1,2,3-tricarboxylate <=> Succinate. (2S,3R)-3-Hydroxybutane-1,2,3-tricarboxylate <=> Pyruvate + Succinate (R00409, EC 4.1.3.30). Catalysed by isocitrate/methylisocitrate lyase: E0W60_19055, aceA (E0W60_20615); methylisocitrate lyase: prpB (E0W60_19230).
6) Succinate <=> Fumarate. Quinone + Succinate <=> Hydroquinone + Fumarate (R02164, EC 1.3.5.1). Catalysed by succinate dehydrogenase flavoprotein subunit: E0W60_18330, E0W60_22480; succinate dehydrogenase iron-sulfur subunit: E0W60_18325, E0W60_22475; succinate dehydrogenase cytochrome b subunit: sdhC (E0W60_18340), sdhC (E0W60_22490); succinate dehydrogenase membrane anchor subunit: sdhD (E0W60_18335), sdhD (E0W60_22485); succinate dehydrogenase iron-sulfur subunit: E0W60_35450.
7) Fumarate <=> (S)-Malate. (S)-Malate <=> Fumarate + H2O (R01082, EC 4.2.1.2). Catalysed by fumarate hydratase, class I: E0W60_03815, E0W60_21980; fumarate hydratase, class II: fumC (E0W60_06565), E0W60_20360.
8) (S)-Malate <=> Oxaloacetate. (S)-Malate + NAD+ <=> Oxaloacetate + NADH + H+ (R00342, EC 1.1.1.37). Catalysed by malate dehydrogenase: E0W60_22500.

[Reaction sequence 6]
1) Nicotinate <=> 6-Hydroxynicotinate. Nicotinate + H2O + 2 Ferricytochrome <=> 6-Hydroxynicotinate + 2 Ferrocytochrome + 2 H+ (R09473, EC 1.17.2.1). Catalysed by nicotinate dehydrogenase subunit A: E0W60_14750; nicotinate dehydrogenase subunit B: E0W60_14745, E0W60_14785.
2) 6-Hydroxynicotinate <=> 2,5-Dihydroxypyridine. 6-Hydroxynicotinate + NADH + Oxygen + H+ <=> 2,5-Dihydroxypyridine + NAD+ + CO2 + H2O (R08764, EC 1.14.13.114). Catalysed by 6-hydroxynicotinate 3-monooxygenase: E0W60_14755.
3) 2,5-Dihydroxypyridine <=> N-Formylmaleamic acid. 2,5-Dihydroxypyridine + Oxygen <=> N-Formylmaleamic acid (R09125, EC 1.13.11.9). Catalysed by 2,5-dihydroxypyridine 5,6-dioxygenase: E0W60_08960, E0W60_14770, E0W60_23265.
4) N-Formylmaleamic acid <=> Maleamate. N-Formylmaleamic acid + H2O <=> Maleamate + Formate (R09126, EC 3.5.1.106). Catalysed by N-formylmaleamate deformylase: E0W60_08955, E0W60_14765.
5) Maleamate <=> Maleic acid. Maleic acid + Ammonia <=> Maleamate + H2O (R03540, EC 3.5.1.107). Catalysed by maleamate amidohydrolase: E0W60_08965, E0W60_14775.
6) Maleic acid <=> Fumarate (R01087, EC 5.2.1.1). Catalysed by maleate isomerase: E0W60_08950, E0W60_11055, E0W60_14760.

[Reaction sequence 7]
1) beta-D-Glucose 6-phosphate <=> D-Glucono-1,5-lactone 6-phosphate. beta-D-Glucose 6-phosphate + NADP+ <=> D-Glucono-1,5-lactone 6-phosphate + NADPH + H+ (R02736, EC 1.1.1.363, 1.1.1.49). Catalysed by glucose-6-phosphate 1-dehydrogenase: zwf (E0W60_01680), zwf (E0W60_05975), zwf (E0W60_12140).
2) D-Glucono-1,5-lactone 6-phosphate <=> 6-Phospho-D-gluconate. D-Glucono-1,5-lactone 6-phosphate + H2O <=> 6-Phospho-D-gluconate (R02035, EC 3.1.1.31). Catalysed by 6-phosphogluconolactonase: pgl (E0W60_05970).
3) 6-Phospho-D-gluconate <=> 2-Dehydro-3-deoxy-6-phospho-D-gluconate. 6-Phospho-D-gluconate <=> 2-Dehydro-3-deoxy-6-phospho-D-gluconate + H2O (R02036, EC 4.2.1.12). Catalysed by phosphogluconate dehydratase: E0W60_05980, E0W60_16145.
4) 2-Dehydro-3-deoxy-6-phospho-D-gluconate <=> D-Glyceraldehyde 3-phosphate + Pyruvate (R05605, EC 4.1.2.14). Catalysed by 2-dehydro-3-deoxyphosphogluconate aldolase / (4S)-4-hydroxy-2-oxoglutarate aldolase: E0W60_00245.

[Reaction sequence 8]
1) Sulfate <=> Adenylyl sulfate. ATP + Sulfate <=> Diphosphate + Adenylyl sulfate (R00529, EC 2.7.7.4). Catalysed by bifunctional enzyme CysN/CysC: cysN (E0W60_08075); sulfate adenylyltransferase subunit 1: E0W60_24065; sulfate adenylyltransferase subunit 2: cysD (E0W60_08080), cysD (E0W60_24070).
2) Adenylyl sulfate <=> 3'-Phosphoadenylyl sulfate. ATP + Adenylyl sulfate <=> ADP + 3'-Phosphoadenylyl sulfate (R00509, EC 2.7.1.25). Catalysed by bifunctional enzyme CysN/CysC: cysN.
3) 3'-Phosphoadenylyl sulfate <=> Sulfite. Thioredoxin + 3'-Phosphoadenylyl sulfate <=> Thioredoxin disulfide + Sulfite + Adenosine 3',5'-bisphosphate (R02021, EC 1.8.4.8). Catalysed by phosphoadenosine phosphosulfate reductase: E0W60_24075.
4) Sulfite <=> Hydrogen sulfide. Hydrogen sulfide + 3 NADP+ + 3 H2O <=> Sulfite + 3 NADPH + 3 H+ (R00858, EC 1.8.1.2). Catalysed by sulfite reductase (NADPH) flavoprotein alpha-component: E0W60_05720; sulfite reductase (NADPH) hemoprotein beta-component: E0W60_20550, E0W60_24085.

[Reaction sequence 9]
1) Catechol <=> cis,cis-Muconate. Catechol + Oxygen <=> cis,cis-Muconate (R00817, EC 1.13.11.1). Catalysed by catechol 1,2-dioxygenase: E0W60_19730, catA (E0W60_32255).
2) cis,cis-Muconate <=> (S)-5-Oxo-2,5-dihydrofuran-2-acetate (R06989, EC 5.5.1.1). Catalysed by muconate cycloisomerase: E0W60_20510, E0W60_36580, E0W60_36915.
3) (S)-5-Oxo-2,5-dihydrofuran-2-acetate <=> 2-Oxo-2,3-dihydrofuran-5-acetate (R06990, EC 5.3.3.4). Catalysed by muconolactone D-isomerase: catC (E0W60_20515), catC (E0W60_35145).
4) 2-Oxo-2,3-dihydrofuran-5-acetate <=> 3-Oxoadipate. 2-Oxo-2,3-dihydrofuran-5-acetate + H2O <=> 3-Oxoadipate (R02991, EC 3.1.1.24). Catalysed by 3-oxoadipate enol-lactonase: E0W60_11335, pcaD (E0W60_20520); 3-oxoadipate enol-lactonase / 4-carboxymuconolactone decarboxylase: pcaD (E0W60_04925).

[Reaction sequence 10]
1) Nitrate => Nitrite. Nitrite + Acceptor + H2O <=> Nitrate + Reduced acceptor (R00798, EC 1.7.99.-). Catalysed by nitrate reductase / nitrite oxidoreductase, alpha subunit: E0W60_04785; nitrate reductase / nitrite oxidoreductase, beta subunit: narH (E0W60_04790); assimilatory nitrate reductase catalytic subunit: E0W60_08795; nitrate reductase gamma subunit: narI (E0W60_04800); nitrate reductase (cytochrome): napA (E0W60_09055); nitrate reductase (cytochrome), electron transfer subunit: E0W60_09050. Alternatively: Nitrate + Hydroquinone <=> Nitrite + Quinone + H2O (R09497, EC 1.7.5.1). Catalysed by nitrate reductase / nitrite oxidoreductase, alpha subunit: E0W60_04785; nitrate reductase / nitrite oxidoreductase, beta subunit: narH; nitrate reductase gamma subunit: narI. Alternatively: 2 Ferrocytochrome + Nitrate <=> 2 Ferricytochrome + Nitrite + H2O (R03071, EC 1.9.6.1). Catalysed by nitrate reductase (cytochrome): napA.
2) Nitrite <=> Ammonia. Ammonia + 3 NAD+ + 2 H2O <=> Nitrite + 3 NADH + 3 H+ (R00787, EC 1.7.1.15, 1.7.1.4). Catalysed by nitrite reductase (NADH) large subunit: nirB (E0W60_08810); nitrite reductase (NADH) small subunit: nirD (E0W60_08805); nitrite reductase [NAD(P)H] large subunit: E0W60_08800.

[Reaction sequence 11]
1) Benzene <=> Phenol. Benzene + Oxygen + NADH + H+ <=> Phenol + NAD+ + H2O (R10042, EC 1.14.13.244). Catalysed by phenol/toluene 2-monooxygenase (NADH) P3/A3: E0W60_07745; phenol/toluene 2-monooxygenase (NADH) P1/A1: E0W60_07735; phenol/toluene 2-monooxygenase (NADH) P2/A2: E0W60_07740; phenol/toluene 2-monooxygenase (NADH) P4/A4: E0W60_07750; phenol/toluene 2-monooxygenase (NADH) P5/A5: E0W60_07755; phenol/toluene 2-monooxygenase (NADH) P0/A0: E0W60_07730.
2) Phenol <=> Catechol. Phenol + Oxygen + NADH + H+ <=> Catechol + NAD+ + H2O (R10043, EC 1.14.13.244). Catalysed by phenol/toluene 2-monooxygenase (NADH) P3/A3: E0W60_07745; phenol/toluene 2-monooxygenase (NADH) P1/A1: E0W60_07735; phenol/toluene 2-monooxygenase (NADH) P2/A2: E0W60_07740; phenol/toluene 2-monooxygenase (NADH) P4/A4: E0W60_07750; phenol/toluene 2-monooxygenase (NADH) P5/A5: E0W60_07755; phenol/toluene 2-monooxygenase (NADH) P0/A0: E0W60_07730.

[Reaction sequence 12]
1) Acetyl-CoA <=> Acetyl phosphate. Acetyl-CoA + Orthophosphate <=> CoA + Acetyl phosphate (R00230, EC 2.3.1.8). Catalysed by phosphate acetyltransferase: pta (E0W60_02895), E0W60_03575, E0W60_31120.
2) Acetyl phosphate <=> Acetate. ATP + Acetate <=> ADP + Acetyl phosphate (R00315, EC 2.7.2.1). Catalysed by acetate kinase: E0W60_03570, E0W60_31115.

[Reaction sequence 13 (genes listed for only part of it)]
1) beta-D-Glucose 6-phosphate <=> D-Glucono-1,5-lactone 6-phosphate. Reaction R02736 (zwf), as in step 1 of reaction sequence 7. Alternatively: beta-D-Glucose 6-phosphate + NAD+ <=> D-Glucono-1,5-lactone 6-phosphate + NADH + H+ (R10907, EC 1.1.1.363). Catalysed by glucose-6-phosphate 1-dehydrogenase: zwf.
2) D-Glucono-1,5-lactone 6-phosphate <=> 6-Phospho-D-gluconate. Reaction R02035 (pgl), as in step 2 of reaction sequence 7.
3) 6-Phospho-D-gluconate <=> D-Ribulose 5-phosphate. Reaction R01528 or R10221. No gene is listed for this step.
4) D-Ribulose 5-phosphate <=> D-Xylulose 5-phosphate. Reaction R01529 (E0W60_01250, E0W60_25640), as in step 13 of reaction sequence 2.
5) From the product of step 3: D-Ribulose 5-phosphate <=> D-Ribose 5-phosphate. Reaction R01056 (rpiA), as in step 12 of reaction sequence 2.
6) D-Ribose 5-phosphate + D-Xylulose 5-phosphate <=> Sedoheptulose 7-phosphate + D-Glyceraldehyde 3-phosphate. Reaction R01641 (tkt, E0W60_09345, E0W60_09350, E0W60_31715, E0W60_31720), as in step 11 of reaction sequence 2.
7) Sedoheptulose 7-phosphate + D-Glyceraldehyde 3-phosphate <=> D-Erythrose 4-phosphate + D-Fructose 6-phosphate. Reaction R08575 (tal), as in step 9 of reaction sequence 2.
8) D-Erythrose 4-phosphate + D-Xylulose 5-phosphate <=> D-Fructose 6-phosphate + D-Glyceraldehyde 3-phosphate. Reaction R01067 (tkt, E0W60_09345, E0W60_09350, E0W60_31715, E0W60_31720), as in step 7 of reaction sequence 2.
9) D-Fructose 6-phosphate <=> alpha-D-Glucose 6-phosphate. alpha-D-Glucose 6-phosphate <=> D-Fructose 6-phosphate (R13199, EC 5.3.1.9). Catalysed by glucose-6-phosphate isomerase: E0W60_01685, E0W60_17335.
10) alpha-D-Glucose 6-phosphate <=> beta-D-Glucose 6-phosphate (R02739, EC 5.3.1.9). Catalysed by glucose-6-phosphate isomerase: E0W60_01685, E0W60_17335.

[Reaction sequence 14 (genes listed for only part of it)]
1) Acetyl-CoA <=> Pyruvate. Reaction R01196 or R10866. No gene is listed for this step.
2) Pyruvate <=> Phosphoenolpyruvate. ATP + Pyruvate + H2O <=> AMP + Phosphoenolpyruvate + Orthophosphate (R00199, EC 2.7.9.2). Catalysed by pyruvate, water dikinase: E0W60_19875, E0W60_32830.
3) Phosphoenolpyruvate <=> Oxaloacetate. Orthophosphate + Oxaloacetate <=> H2O + Phosphoenolpyruvate + CO2 (R00345, EC 4.1.1.31). Catalysed by phosphoenolpyruvate carboxylase: E0W60_23730.
Alternative to steps 2-3: Pyruvate <=> Oxaloacetate. ATP + Pyruvate + HCO3- <=> ADP + Orthophosphate + Oxaloacetate (R00344, EC 6.4.1.1). Catalysed by pyruvate carboxylase: E0W60_16400.
4) Oxaloacetate <=> (S)-Malate. Reaction R00342 (E0W60_22500), as in step 8 of reaction sequence 5.
5) (S)-Malate <=> Fumarate. Reaction R01082 (E0W60_03815, E0W60_21980, fumC, E0W60_20360), as in step 7 of reaction sequence 5.
6) Fumarate <=> Succinate. Reaction R02164 (E0W60_18330, E0W60_22480, E0W60_18325, E0W60_22475, sdhC, sdhD, E0W60_35450), as in step 6 of reaction sequence 5.
7) Succinate <=> Succinyl-CoA. ATP + Succinate + CoA <=> ADP + Orthophosphate + Succinyl-CoA (R00405, EC 6.2.1.5). Catalysed by succinyl-CoA synthetase alpha subunit: sucD (E0W60_13355); succinyl-CoA synthetase beta subunit: E0W60_13350.
8) Succinyl-CoA <=> 2-Oxoglutarate. Reaction R01197. No gene is listed for this step.
9) 2-Oxoglutarate <=> Isocitrate. Isocitrate + NADP+ <=> 2-Oxoglutarate + CO2 + NADPH + H+ (R00267, EC 1.1.1.42). Catalysed by isocitrate dehydrogenase: E0W60_03255, E0W60_24350.
10) Isocitrate <=> cis-Aconitate. Isocitrate <=> cis-Aconitate + H2O (R01900, EC 4.2.1.3). Catalysed by aconitate hydratase: acnA; aconitate hydratase 2 / 2-methylisocitrate dehydratase: acnB.
11) cis-Aconitate <=> Citrate. Citrate <=> cis-Aconitate + H2O (R01325, EC 4.2.1.3). Catalysed by aconitate hydratase: acnA; aconitate hydratase 2 / 2-methylisocitrate dehydratase: acnB.
12) Citrate <=> (3S)-Citryl-CoA. Reaction R01322. No gene is listed for this step.
13) (3S)-Citryl-CoA <=> Oxaloacetate + Acetyl-CoA. Reaction R00354. No gene is listed for this step.

[Reaction sequence 15 (genes listed for only part of it)]
1) Oxaloacetate + Acetyl-CoA <=> Citrate. Citrate + CoA <=> Acetyl-CoA + H2O + Oxaloacetate (R00351, EC 2.3.3.1, 2.3.3.5). Catalysed by citrate synthase: E0W60_07695, E0W60_19740, gltA (E0W60_22465), E0W60_34560, E0W60_34585; 2-methylcitrate synthase: E0W60_19235, E0W60_22510.
2) Citrate <=> cis-Aconitate. Reaction R01325 (acnA, acnB), as in step 11 of reaction sequence 14.
3) cis-Aconitate <=> Isocitrate. Reaction R01900 (acnA, acnB), as in step 10 of reaction sequence 14.
4) Isocitrate <=> Oxalosuccinate. Isocitrate + NADP+ <=> Oxalosuccinate + NADPH + H+ (R01899, EC 1.1.1.42). Catalysed by isocitrate dehydrogenase: E0W60_03255, E0W60_24350.
5) Oxalosuccinate <=> 2-Oxoglutarate. Oxalosuccinate <=> 2-Oxoglutarate + CO2 (R00268, EC 1.1.1.42). Catalysed by isocitrate dehydrogenase: E0W60_03255, E0W60_24350.
6) 2-Oxoglutarate <=> L-Glutamate. L-Glutamate + NADP+ + H2O <=> 2-Oxoglutarate + Ammonia + NADPH + H+ (R00248, EC 1.4.1.13, 1.4.1.3, 1.4.1.4). Catalysed by glutamate dehydrogenase (NAD(P)+): E0W60_12920; glutamate dehydrogenase (NADP+): E0W60_03275; glutamate synthase (NADPH) large chain: E0W60_26315; glutamate synthase (NADPH) small chain: E0W60_26310.
7) L-Glutamate <=> L-threo-3-Methylaspartate. Reaction R00262. No gene is listed for this step.
8) L-threo-3-Methylaspartate <=> Mesaconate. Reaction R03696. No gene is listed for this step.
9) Mesaconate <=> 2-Methylfumaryl-CoA. Reaction R10904. No gene is listed for this step.
10) 2-Methylfumaryl-CoA <=> L-erythro-3-Methylmalyl-CoA. L-erythro-3-Methylmalyl-CoA <=> 2-Methylfumaryl-CoA + H2O (R05076, EC 4.2.1.148). Catalysed by 2-methylfumaryl-CoA hydratase: E0W60_35065.
11) L-erythro-3-Methylmalyl-CoA <=> Glyoxylate. Reaction R00934. No gene is listed for this step.
12) Glyoxylate + Acetyl-CoA <=> L-Malyl-CoA. Reaction R00473. No gene is listed for this step.
13) L-Malyl-CoA <=> (S)-Malate. Reaction R10612. No gene is listed for this step.
14) (S)-Malate <=> Oxaloacetate. Reaction R00342 (E0W60_22500), as in step 8 of reaction sequence 5.

[Reaction sequence 16 (genes listed for only part of it)]
1) Glycine <=> L-Serine. 5,10-Methylenetetrahydrofolate + Glycine + H2O <=> Tetrahydrofolate + L-Serine (R00945, EC 2.1.2.1). Catalysed by glycine hydroxymethyltransferase: E0W60_23395.
2) L-Serine <=> Hydroxypyruvate. L-Serine + Glyoxylate <=> Hydroxypyruvate + Glycine (R00588, EC 2.6.1.45). Catalysed by alanine-glyoxylate transaminase / serine-glyoxylate transaminase / serine-pyruvate transaminase: E0W60_09965.
3) Hydroxypyruvate <=> D-Glycerate. D-Glycerate + NAD+ <=> Hydroxypyruvate + NADH + H+ (R01388, EC 1.1.1.81). Catalysed by glyoxylate/hydroxypyruvate/2-ketogluconate reductase: E0W60_22260; glyoxylate/hydroxypyruvate reductase: E0W60_09135, E0W60_11515, E0W60_33295, E0W60_33425.
4) D-Glycerate <=> 2-Phospho-D-glycerate. D-Glycerate + ATP <=> 2-Phospho-D-glycerate + ADP (R08572, EC 2.7.1.165). Catalysed by glycerate 2-kinase: E0W60_07555, E0W60_12955, E0W60_27170.
5) 2-Phospho-D-glycerate <=> Phosphoenolpyruvate. 2-Phospho-D-glycerate <=> Phosphoenolpyruvate + H2O (R00658, EC 4.2.1.11). Catalysed by enolase 1/2/3: E0W60_07565, E0W60_16195.
6) Phosphoenolpyruvate <=> Oxaloacetate. Reaction R00345 (E0W60_23730), as in step 3 of reaction sequence 14.
7) Oxaloacetate <=> (S)-Malate. Reaction R00342 (E0W60_22500), as in step 8 of reaction sequence 5.
8) (S)-Malate <=> L-Malyl-CoA. Reaction R01256. No gene is listed for this step.
9) L-Malyl-CoA <=> Glyoxylate. Reaction R00473. No gene is listed for this step.
10) Glyoxylate <=> Glycine. Reaction R00588 (E0W60_09965), as in step 2 of reaction sequence 16.

[Reaction sequence 17]
1) Phenylacetic acid <=> Phenylacetyl-CoA. ATP + Phenylacetic acid + CoA <=> AMP + Diphosphate + Phenylacetyl-CoA (R02539, EC 6.2.1.30). Catalysed by phenylacetate-CoA ligase: paaF (E0W60_03125), paaF (E0W60_25620).
2) Phenylacetyl-CoA <=> 2-(1,2-Epoxy-1,2-dihydrophenyl)acetyl-CoA. Phenylacetyl-CoA + Oxygen + NADPH + H+ <=> 2-(1,2-Epoxy-1,2-dihydrophenyl)acetyl-CoA + H2O + NADP+ (R09838, EC 1.14.13.149). Catalysed by ring-1,2-phenylacetyl-CoA epoxidase subunit PaaA: E0W60_03155, E0W60_26755; ring-1,2-phenylacetyl-CoA epoxidase subunit PaaB: E0W60_03150, E0W60_26760; ring-1,2-phenylacetyl-CoA epoxidase subunit PaaC: paaI (E0W60_03145), paaI (E0W60_26765); ring-1,2-phenylacetyl-CoA epoxidase subunit PaaD: paaJ (E0W60_03140), paaJ (E0W60_26770); ring-1,2-phenylacetyl-CoA epoxidase subunit PaaE: paaK (E0W60_03135), paaK (E0W60_26775).
3) 2-(1,2-Epoxy-1,2-dihydrophenyl)acetyl-CoA <=> 2-Oxepin-2(3H)-ylideneacetyl-CoA (R09837, EC 5.3.3.18). Catalysed by 2-(1,2-epoxy-1,2-dihydrophenyl)acetyl-CoA isomerase: E0W60_20765, E0W60_25610, E0W60_27115.

This pathway is Microbial metabolism in diverse environments - Cupriavidus oxalaticus.
KEGG pathway cox01120
Class: Pathway map
